One subsystem of Lactobacillus rhamnosus strain BPL5 (Tjmoutinho/Lactobacillus), a genome-scale metabolic model of Lacticaseibacillus rhamnosus: 3 reactions and 3 genes.
The model file names no subsystems; reactions are grouped by the subsystem or pathway that their identifiers have in BiGG, VMH, KEGG or MetaCyc, so a group may be only a fragment of its pathway.

- L-Glutamate <-> D-Glutamate in the cytosol. glutamate racemase (EC 5.1.1.3), encoded by 47715_._130_._peg_._1480 or 47715_._130_._peg_._2142.
- ATP + D-Glutamate + UDP-N-acetylmuramoyl-L-alanine -> ADP + Phosphate + H+ + UDP-N-acetylmuramoyl-L-alanyl-D-glutamate in the cytosol. UDP-N-acetylmuramoyl-L-alanine:D-glutamate ligase(ADP-forming) (EC 6.3.2.9), encoded by 47715_._130_._peg_._891.
- ATP + L-Alanine + UDP-MurNAc -> ADP + Phosphate + H+ + UDP-N-acetylmuramoyl-L-alanine in the cytosol. UDP-N-acetylmuramate:L-alanine ligase (ADP-forming) (EC 6.3.2.8), no gene assigned.

Subsystem: D-Glutamine and D-glutamate metabolism